Path2Models BMID000000140263: Glycerolipid metabolism
Organism: Bacillus cereus NC7401
10 reactions and 17 genes.
The model assigns no subsystems; reactions are grouped by the KEGG pathway of their KEGG reaction, so a group may be only a fragment of its pathway. Arrows are two-way because the pipeline did not curate directions.

- H(+) + 3-phospho-D-glycerate + ADP <-> D-glycerate + ATP in the intracellular. ATP:(R)-glycerate 3-phosphotransferase (EC 2.7.1.31), encoded by BCN_0152 or MetaCyc_GJ71_189_MONOMER. KEGG R01514.
- H(+) + UDP + 3-D-Glucosyl-1,2-diacylglycerol <-> UDP-D-glucose(2-) + 1,2-diacyl-sn-glycerol in the intracellular. UDPglucose:1,2-diacylglycerol 3-D-glucosyltransferase (EC 2.4.1.157), encoded by BCN_0488. KEGG R02689.
- H(+) + a 1,2-diacylglycerol-3-phosphate + ADP <-> ATP + 1,2-diacyl-sn-glycerol in the intracellular. ATP:1,2-diacylglycerol 3-phosphotransferase (EC 2.7.1.107), encoded by BCN_4213 or MetaCyc_GJ71_4321_MONOMER. KEGG R02240.
- 1,2-diacyl-sn-glycerol + phosphate <-> a 1,2-diacylglycerol-3-phosphate + H2O in the intracellular. 1,2-diacyl-sn-glycerol 3-phosphate phosphohydrolase (EC 3.1.3.4, 3.1.3.81), encoded by BCN_4213. KEGG R02239.
- a 1,2-diacylglycerol-3-phosphate + CoA <-> 1-acyl-sn-glycerol 3-phosphate + acyl-CoA in the intracellular. acyl-CoA:1-acyl-sn-glycerol-3-phosphate 2-O-acyltransferase (EC 2.3.1.51), encoded by BCN_0208 or BCN_2167 or MetaCyc_GJ71_245_MONOMER or MetaCyc_GJ71_2275_MONOMER. KEGG R02241.
- CoA + 1-acyl-sn-glycerol 3-phosphate <-> acyl-CoA + sn-glycerol 3-phosphate(2-) in the intracellular. acyl-CoA:sn-glycerol-3-phosphate 1-O-acyltransferase (EC 2.3.1.15), encoded by BCN_3414 or BCN_3682. KEGG R00851.
- H(+) + sn-glycerol 3-phosphate(2-) + ADP <-> ATP + alditol in the intracellular. ATP:glycerol 3-phosphotransferase (EC 2.7.1.30), encoded by BCN_1012 or MetaCyc_GJ71_1119_MONOMER. KEGG R00847.
- H2O + sn-glycerol 3-phosphate(2-) <-> alditol + phosphate in the intracellular. sn-glycerol-3-phosphate phosphohydrolase (EC 3.1.3.21), encoded by BCN_1012. KEGG R00841.
- H(+) + NADH(2-) + glycerone <-> NAD(+) + alditol in the intracellular. glycerol:NAD+ 2-oxidoreductase (EC 1.1.1.1, 1.1.1.14, 1.1.1.287, 1.1.1.6, 1.1.99.22), no gene assigned. KEGG R01034.
- H(+) + ADP + glycerone phosphate <-> ATP + glycerone in the intracellular. ATP:glycerone phosphotransferase (EC 2.7.1.29), encoded by BCN_0953 or BCN_0955 or MetaCyc_GJ71_1060_MONOMER or MetaCyc_GJ71_1062_MONOMER. KEGG R01011.

Genes: BCN_0152, MetaCyc_GJ71_189_MONOMER, BCN_0488, BCN_0208, BCN_2167, MetaCyc_GJ71_245_MONOMER, MetaCyc_GJ71_2275_MONOMER, BCN_3414, BCN_3682, BCN_0953, BCN_0955, MetaCyc_GJ71_1060_MONOMER, MetaCyc_GJ71_1062_MONOMER, BCN_1012, MetaCyc_GJ71_1119_MONOMER, BCN_4213, MetaCyc_GJ71_4321_MONOMER